# ABC transporters - Janthinobacterium sp. 1_2014MBL_MicDiv
KEGG pathway jaz02010
Organism: Janthinobacterium sp. 1_2014MBL_MicDiv (Prokaryotes > Bacteria > Betaproteobacteria > Janthinobacterium)
Genes are placed on KEGG's reference pathway by orthology. The organism may not use every step.
Class: Environmental Information Processing > Membrane transport

The ATP-binding cassette (ABC) transporters form one of the largest known protein families, and are widespread in bacteria, archaea, and eukaryotes. They couple ATP hydrolysis to active transport of a wide variety of substrates such as ions, sugars, lipids, sterols, peptides, proteins, and drugs. The structure of a prokaryotic ABC transporter usually consists of three components; typically two integral membrane proteins each having six transmembrane segments, two peripheral proteins that bind and hydrolyze ATP, and a periplasmic (or lipoprotein) substrate-binding protein. Many of the genes for the three components form operons as in fact observed in many bacterial and archaeal genomes. On the other hand, in a typical eukaryotic ABC transporter, the membrane spanning protein and the ATP-binding protein are fused, forming a multi-domain protein with the membrane-spanning domain (MSD) and the nucleotide-binding domain (NBD).

Interactions and regulation (reference wiring, genes placed by orthology)
Sulfate/Thiosulfate is linked to the complex of YQ44_04220 [cysA] + cysW + YQ44_04210 [cysU] + YQ44_15320 [cysP] (relation type not given).
Orthophosphate is linked to the complex of YQ44_17115 [pstB] + YQ44_17120 [pstA] + YQ44_17125 [pstC] + YQ44_17130 [pstS] (relation type not given).
Orthophosphoric monoester is linked to the complex of YQ44_12045 [phnC] + YQ44_12035 [phnE]/YQ44_12040 [phnE] + YQ44_12050 [phnD] (relation type not given).
Taurine is linked to the complex of YQ44_17770 [tauB] + YQ44_17765 [tauC] + YQ44_17775 [tauA] (relation type not given).
Alkanesulfonate is linked to the complex of ssuB/YQ44_11125 [ssuB]/YQ44_01170 [ssuB] + YQ44_16260 [ssuC] group (YQ44_16260 [ssuC], YQ44_11110 [ssuC], YQ44_11115 [ssuC], YQ44_01175 [ssuC]) + YQ44_16270 [ssuA] group (YQ44_16270 [ssuA], YQ44_11105 [ssuA], YQ44_11135 [ssuA], YQ44_01165 [ssuA]) (relation type not given).
L-Glutamate/L-Aspartate is linked to the complex of artP + YQ44_00310 [gltJ] + YQ44_00315 [gltK] + YQ44_00305 [gltI] (relation type not given).
Sodium cation is linked to the complex of YQ44_23265 [natA] + YQ44_23270 [natB] (relation type not given).
Fe3+ is linked to the complex of YQ44_05870 [afuC] + YQ44_05865 [afuB] + YQ44_05860 [afuA] (relation type not given).
Molybdate is linked to the complex of YQ44_26820 [modC] + YQ44_26815 [modB] + YQ44_26810 [modA] (relation type not given).
Lipoprotein is linked to the complex of YQ44_10040 [lolD] + YQ44_10030 [lolC_E_F]/YQ44_10035 [lolC_E_F] (relation type not given).
Putrescine is linked to the complex of YQ44_01240 [potI] + YQ44_01230 [potG] + YQ44_17145 [potF] + YQ44_01235 [potH] (relation type not given).
Lipopolysaccharide is linked to the complex of YQ44_24535 [lptB] + YQ44_19520 [lptG] + YQ44_19525 [lptF] (relation type not given).
Maltose/Maltodextrin is linked to the complex of YQ44_16455 [malK] group (YQ44_16455 [malK], YQ44_17710 [malK], YQ44_20635 [malK], YQ44_20010 [malK], YQ44_15520 [malK], YQ44_15540 [msmX]) + malG + malF + malE (relation type not given).
Betaine/Choline/L-Proline is linked to the complex of YQ44_21730 [proV] + YQ44_21725 [proW] + proX (relation type not given).
Betaine/Choline/L-Proline is linked to YQ44_01740 [opuC] (relation type not given).
Galactose oligosaccharide/Cyclomaltodextrin/Maltodextrin is linked to YQ44_16455 [malK] group (relation type not given).
L-Valine/L-Leucine/L-Isoleucine is linked to the complex of livF group (livF, YQ44_01955 [livF], YQ44_26200 [livF], YQ44_26540 [livF], YQ44_04160 [livF], YQ44_09950 [livF]) + livG group (livG, YQ44_09945 [livG], YQ44_26180 [livG], YQ44_26545 [livG], YQ44_16115 [livG], YQ44_04155 [livG]) + YQ44_01945 [livM] group (YQ44_01945 [livM], YQ44_16110 [livM], YQ44_26190 [livM], YQ44_26525 [livM], YQ44_04150 [livM]) + YQ44_26185 [livH] group (YQ44_26185 [livH], YQ44_26530 [livH], YQ44_01940 [livH], YQ44_16105 [livH], YQ44_04145 [livH], YQ44_09940 [livH]) + YQ44_26195 [livK] group (YQ44_26195 [livK], YQ44_26535 [livK], YQ44_01935 [livK], YQ44_16100 [livK], YQ44_03950 [livK], YQ44_15610 [livK], YQ44_09935 [livK]) (relation type not given).
Melibiose/Raffinose/Isomaltotriose is linked to the complex of YQ44_15540 [msmX] + YQ44_15515 [msmG] + YQ44_15510 [msmF] + YQ44_15505 [msmE] (relation type not given).
Mannitol/D-Sorbitol is linked to the complex of YQ44_16455 [malK] group + YQ44_17715 [smoG] + YQ44_17720 [smoF] + YQ44_17725 [smoE] (relation type not given).
D-Methionine is linked to the complex of YQ44_08130 [metN] + YQ44_08125 [metI] + YQ44_16285 [metQ]/YQ44_08120 [metQ] (relation type not given).
Urea is linked to the complex of YQ44_08240 [urtE] + YQ44_08235 [urtD] + YQ44_08230 [urtC] + YQ44_08225 [urtB] + YQ44_08220 [urtA] (relation type not given).
Sucrose/Maltose/alpha,alpha-Trehalose is linked to YQ44_15540 [msmX] (relation type not given).
alpha,alpha-Trehalose/Maltose is linked to YQ44_17710 [malK] group (YQ44_16455 [malK], YQ44_17710 [malK], YQ44_20635 [malK], YQ44_20010 [malK], YQ44_15520 [malK]) (relation type not given).
Cellobiose is linked to the complex of YQ44_15540 [msmX] + YQ44_20020 [cebG] + YQ44_20025 [cebF] + YQ44_20030 [cebE] (relation type not given).
Chitobiose is linked to the complex of YQ44_20620 [chiG] + YQ44_20615 [chiF] + YQ44_20610 [chiE] (relation type not given).
alpha-1,5-L-Arabinobiose/alpha-1,5-L-Arabinotriose/alpha-1,5-L-Arabinotetraose is linked to YQ44_15540 [msmX] (relation type not given).
Chitobiose is linked to YQ44_15540 [msmX] (relation type not given).
Phospholipid is linked to the complex of YQ44_27380 [mlaF]/YQ44_00115 [mlaF] + YQ44_27385 [mlaE]/YQ44_07725 [mlaE]/YQ44_00120 [mlaE] + YQ44_27400 [mlaC] + YQ44_27390 [mlaD]/YQ44_07720 [mlaD]/YQ44_00110 [mlaD] + YQ44_27405 [mlaB] (relation type not given).
D-Glucose/D-Mannose is linked to the complex of YQ44_15540 [msmX] + YQ44_15545 [gtsC] + YQ44_15550 [gtsB] + YQ44_15500 [gtsA]/YQ44_15555 [gtsA] (relation type not given).
Adenosine/Inosine/Uridine is linked to the complex of YQ44_20960 [bmpA]/YQ44_22125 [bmpA] + YQ44_22140 [nupC]/YQ44_20965 [nupC] + YQ44_20975 [nupA]/YQ44_22130 [nupA] + YQ44_20970 [nupB]/YQ44_22135 [nupB] (relation type not given).
D-Xylose is linked to the complex of YQ44_26350 [xylG] + YQ44_26345 [xylH] + YQ44_26355 [xylF] (relation type not given).
AI-2/D-Ribose/D-Xylose is linked to the complex of YQ44_11785 [rbsA] group (YQ44_11785 [rbsA], YQ44_02565 [rbsA], YQ44_25760 [rbsA], YQ44_27625 [rbsA]) + YQ44_11780 [rbsC] group (YQ44_11780 [rbsC], YQ44_02560 [rbsC], YQ44_25755 [rbsC], YQ44_27630 [rbsC]) + YQ44_11790 [rbsB] group (YQ44_11790 [rbsB], YQ44_02570 [rbsB], YQ44_25750 [rbsB], YQ44_27620 [rbsB]) (relation type not given).
D-Galactofuranose is linked to the complex of YQ44_25840 [ytfQ] + YQ44_25835 [ytfR] + YQ44_25825 [ytfT]/YQ44_25830 [ytfT] (relation type not given).
Glycerol is linked to the complex of YQ44_08415 [glpS] + YQ44_08430 [glpQ] + YQ44_08425 [glpP] + YQ44_08440 [glpV] + YQ44_08420 [glpT] (relation type not given).

Genes
YQ44_15320: thiosulfate transporter subunit [K02048]
YQ44_04195: sulfate transporter subunit [K23163]
YQ44_04210: sulfate transporter [K02046]
cysW (YQ44_04215): sulfate/thiosulfate transporter permease subunit [K02047]
YQ44_04220: sulfate ABC transporter ATP-binding protein [K02045; EC 7.3.2.3]
YQ44_17775: taurine ABC transporter substrate-binding protein [K15551]
YQ44_17765: taurine ABC transporter permease [K15552]
YQ44_17770: nitrate ABC transporter ATP-binding protein [K10831; EC 7.6.2.7]
YQ44_16270: ABC transporter substrate-binding protein [K15553]
YQ44_11105: nitrate ABC transporter substrate-binding protein [K15553]
YQ44_11135: hypothetical protein [K15553]
YQ44_01165: nitrate ABC transporter substrate-binding protein [K15553]
YQ44_16260: ABC transporter permease [K15554]
YQ44_11110: ABC transporter permease [K15554]
YQ44_11115: ABC transporter permease [K15554]
YQ44_01175: ABC transporter permease [K15554]
ssuB (YQ44_16255): aliphatic sulfonates transport ATP-binding subunit [K15555; EC 7.6.2.14]
YQ44_11125: sulfonate ABC transporter ATP-binding protein [K15555; EC 7.6.2.14]
YQ44_01170: sulfonate ABC transporter ATP-binding protein [K15555; EC 7.6.2.14]
YQ44_26810: molybdate ABC transporter substrate-binding protein [K02020]
YQ44_26815: ABC transporter permease [K02018]
YQ44_26820: molybdenum ABC transporter ATPase [K02017; EC 7.3.2.5]
YQ44_05860: iron ABC transporter substrate-binding protein [K02012]
YQ44_05865: spermidine/putrescine ABC transporter permease [K02011]
YQ44_05870: lipase [K02010; EC 7.2.2.7]
YQ44_17145: spermidine/putrescine ABC transporter substrate-binding protein [K11073]
YQ44_01240: spermidine/putrescine ABC transporter permease [K11074]
YQ44_01235: spermidine/putrescine ABC transporter permease [K11075]
YQ44_01230: transporter [K11076; EC 7.6.2.16]
proX (YQ44_21720): glycine/betaine ABC transporter substrate-binding protein [K02002]
YQ44_21725: ABC transporter permease [K02001]
YQ44_21730: glycine/betaine ABC transporter ATP-binding protein [K02000; EC 7.6.2.9]
YQ44_01740: amino acid ABC transporter permease [K05845]
malE (YQ44_16460): sugar ABC transporter substrate-binding protein [K10108]
malF (YQ44_16465): maltose transporter membrane protein [K10109]
malG (YQ44_16470): maltose transporter permease [K10110]
YQ44_16455: ABC transporter [K10111; EC 7.5.2.-]
YQ44_17710: ABC transporter ATP-binding protein [K10111; EC 7.5.2.-]
YQ44_20635: ABC transporter [K10111; EC 7.5.2.-]
YQ44_20010: sugar ABC transporter ATP-binding protein [K10111; EC 7.5.2.-]
YQ44_15520: ABC transporter [K10111; EC 7.5.2.-]
YQ44_15540: sugar ABC transporter ATPase [K10112; EC 7.5.2.-]
YQ44_15505: sugar ABC transporter substrate-binding protein [K10117]
YQ44_15510: ABC transporter permease [K10118]
YQ44_15515: sugar ABC transporter permease [K10119]
YQ44_17725: sugar ABC transporter substrate-binding protein [K10227]
YQ44_17720: sugar ABC transporter permease [K10228]
YQ44_17715: mannitol ABC transporter permease [K10229]
YQ44_20030: sugar ABC transporter substrate-binding protein [K10240]
YQ44_20025: cytochrome C biogenesis protein [K10241]
YQ44_20020: sugar ABC transporter permease [K10242]
YQ44_20610: sugar ABC transporter substrate-binding protein [K17244]
YQ44_20615: lactose ABC transporter permease [K17245]
YQ44_20620: sugar ABC transporter permease [K17246]
YQ44_26375: sugar ABC transporter substrate-binding protein [K10546]
YQ44_26385: ABC transporter permease [K10547]
YQ44_26380: ABC transporter ATP-binding protein [K10548; EC 7.5.2.-]
YQ44_27400: hypothetical protein [K07323]
YQ44_27390: ABC transporter substrate-binding protein [K02067]
YQ44_07720: mammalian cell entry protein [K02067]
YQ44_00110: hypothetical protein [K02067]
YQ44_27385: ABC transporter permease [K02066]
YQ44_07725: ABC transporter permease [K02066]
YQ44_00120: ABC transporter permease [K02066]
YQ44_27405: hypothetical protein [K07122]
YQ44_27380: toluene ABC transporter ATP-binding protein [K02065]
YQ44_00115: iron ABC transporter ATP-binding protein [K02065]
YQ44_20960: membrane protein [K07335]
YQ44_22125: ABC transporter substrate-binding protein [K07335]
YQ44_20970: sugar ABC transporter permease [K23535]
YQ44_22135: sugar ABC transporter permease [K23535]
YQ44_22140: sugar ABC transporter permease [K23536]
YQ44_20965: ABC transporter permease [K23536]
YQ44_20975: ABC transporter [K23537]
YQ44_22130: heme ABC transporter ATP-binding protein [K23537]
YQ44_15500: sugar ABC transporter substrate-binding protein [K17315]
YQ44_15555: sugar ABC transporter substrate-binding protein [K17315]
YQ44_15550: ABC transporter permease [K17316]
YQ44_15545: sugar ABC transporter permease [K17317]
YQ44_11790: transcriptional regulator [K10439]
YQ44_02570: LacI family transcriptional regulator [K10439]
YQ44_25750: ABC transporter substrate-binding protein [K10439]
YQ44_27620: LacI family transcriptional regulator [K10439]
YQ44_11780: ribose ABC transporter permease [K10440]
YQ44_02560: ribose ABC transporter permease [K10440]
YQ44_25755: ABC transporter permease [K10440]
YQ44_27630: ABC transporter permease [K10440]
YQ44_11785: D-ribose transporter ATP-binding protein [K10441; EC 7.5.2.7]
YQ44_02565: ribonucleotide-diphosphate reductase subunit alpha [K10441; EC 7.5.2.7]
YQ44_25760: ABC transporter ATP-binding protein [K10441; EC 7.5.2.7]
YQ44_27625: sugar ABC transporter ATPase [K10441; EC 7.5.2.7]
YQ44_27645: ribose pyranase [K06726; EC 5.4.99.62]
YQ44_25840: LacI family transcriptional regulator [K23508]
YQ44_25825: ABC transporter permease [K23509]
YQ44_25830: sugar ABC transporter permease [K23509]
YQ44_25835: sugar ABC transporter ATP-binding protein [K10820; EC 7.5.2.9]
YQ44_26355: sugar ABC transporter substrate-binding protein [K10543]
YQ44_26345: D-xylose ABC transporter permease [K10544]
YQ44_26350: xylose transporter [K10545; EC 7.5.2.10]
YQ44_08440: ABC transporter substrate-binding protein [K17321]
YQ44_08425: ABC transporter permease [K17322]
YQ44_08430: sugar ABC transporter permease [K17323]
YQ44_08415: ABC transporter [K17324]
YQ44_08420: ABC transporter ATP-binding protein [K17325]
YQ44_17130: phosphate ABC transporter substrate-binding protein [K02040]
YQ44_17125: phosphate ABC transporter permease [K02037]
YQ44_17120: phosphate transport system permease PstA [K02038]
YQ44_17115: phosphate ABC transporter ATP-binding protein [K02036; EC 7.3.2.1]
YQ44_12050: phosphonate ABC transporter substrate-binding protein [K02044]
YQ44_12035: phosphonate ABC transporter permease [K02042]
YQ44_12040: ABC transporter permease [K02042]
YQ44_12045: phosphonate ABC transporter [K02041; EC 7.3.2.2]
YQ44_00305: ABC transporter [K10001]
YQ44_00315: amino acid ABC transporter permease [K10002]
YQ44_00310: glutamate ABC transporter permease [K10003]
artP (YQ44_00320): arginine transporter ATP-binding subunit [K10004; EC 7.4.2.1]
YQ44_26195: ABC transporter permease [K01999]
YQ44_26535: ABC transporter permease [K01999]
YQ44_01935: ABC transporter substrate-binding protein [K01999]
YQ44_16100: branched-chain amino acid ABC transporter substrate-binding protein [K01999]
YQ44_03950: branched-chain amino acid ABC transporter substrate-binding protein [K01999]
YQ44_15610: ABC transporter permease [K01999]
YQ44_09935: amino acid ABC transporter substrate-binding protein [K01999]
YQ44_26185: ABC transporter permease [K01997]
YQ44_26530: ABC transporter permease [K01997]
YQ44_01940: ABC transporter permease [K01997]
YQ44_16105: branched-chain amino acid ABC transporter [K01997]
YQ44_04145: ABC transporter permease [K01997]
YQ44_09940: ABC transporter permease [K01997]
YQ44_09945: ABC transporter [K01995]
YQ44_01945: branched-chain amino acid ABC transporter permease [K01998]
YQ44_16110: branched-chain amino acid ABC transporter [K01998]
YQ44_26190: ABC transporter permease [K01998]
YQ44_26525: ABC transporter permease [K01998]
YQ44_04150: ABC transporter ATP-binding protein [K01998]
YQ44_26180: ABC transporter [K01995]
YQ44_26545: amino acid ABC transporter ATP-binding protein [K01995]
livG (YQ44_01950): leucine/isoleucine/valine transporter ATP-binding subunit [K01995]
YQ44_16115: branched-chain amino acid ABC transporter ATPase [K01995]
YQ44_04155: ABC transporter [K01995]
YQ44_01955: ABC transporter ATP-binding protein [K01996]
livF (YQ44_16120): leucine/isoleucine/valine transporter ATP-binding subunit [K01996]
YQ44_26200: branched-chain amino acid ABC transporter ATP-binding protein [K01996]
YQ44_26540: histidinol dehydrogenase [K01996]
YQ44_04160: ABC transporter ATP-binding protein [K01996]
YQ44_09950: ABC transporter ATP-binding protein [K01996]
YQ44_16285: methionine ABC transporter ATPase [K02073]
YQ44_08120: methionine ABC transporter ATPase [K02073]
YQ44_08125: methionine ABC transporter ATP-binding protein [K02072]
YQ44_08130: ABC transporter ATP-binding protein [K02071]
YQ44_08220: branched-chain amino acid ABC transporter substrate-binding protein [K11959]
YQ44_08225: urea ABC transporter permease [K11960]
YQ44_08230: amino acid ABC transporter permease [K11961]
YQ44_08235: urea ABC transporter ATP-binding protein [K11962]
YQ44_08240: urea ABC transporter ATP-binding protein [K11963]
YQ44_23270: ABC transporter [K09696]
YQ44_23265: ABC transporter [K09697; EC 7.2.2.4]
YQ44_10030: cell division protein FtsX [K09808]
YQ44_10035: cell division protein FtsX [K09808]
YQ44_10040: lipoprotein ABC transporter ATP-binding protein [K09810; EC 7.6.2.-]
YQ44_19525: permease [K07091]
YQ44_19520: permease [K11720]
YQ44_24535: sugar ABC transporter ATP-binding protein [K06861; EC 7.5.2.5]
YQ44_22640: permease [K09811]
YQ44_22635: cell division protein FtsE [K09812]
YQ44_24625: ABC transporter ATP-binding protein [K14698; EC 7.-.-.-]
YQ44_24620: ABC transporter ATP-binding protein [K14699; EC 7.-.-.-]
YQ44_03440: lipid transporter ATP-binding/permease [K11085; EC 7.5.2.6]
YQ44_18600: lipid transporter ATP-binding/permease [K11085; EC 7.5.2.6]
YQ44_03730: ABC transporter ATP-binding protein [K18889]
YQ44_03725: ABC transporter ATP-binding protein [K18890]
YQ44_12875: peptidase C39 [K11004]
YQ44_00300: metal ABC transporter permease [K24821]
YQ44_16950: peptide ABC transporter ATPase [K12541]
YQ44_10015: toxin secretion ATP-binding protein [K12541]
YQ44_15835: ABC transporter ATP-binding protein [K16012]
YQ44_15840: ABC transporter ATP-binding protein [K16013]
YQ44_02410: macrolide ABC transporter ATP-binding protein [K05685; EC 7.6.2.-]
YQ44_09465: ABC transporter ATP-binding protein [K06159]
YQ44_19365: cyclic peptide transporter [K06160]
